Cysteine and methionine metabolism in Companilactobacillus crustorum
Subsystem of KBase model GCF_001951175.1, a genome-scale metabolic model of Companilactobacillus crustorum. It holds 8 reactions and 6 genes.
The model file names no subsystems; reactions are grouped by the subsystem or pathway that their identifiers have in BiGG, VMH, KEGG or MetaCyc, so a group may be only a fragment of its pathway.

- H2O + 5-Methylthioadenosine ⇌ Adenine + 5-Methylthio-D-ribose in the cytosol. Methylthioadenosine methylthioribohydrolase (EC 3.2.2.16, 3.2.2.9), encoded by BI355_RS06430. KEGG R01401.
- H2O + S-Adenosyl-homocysteine ⇌ Adenine + S-Ribosylhomocysteine in the cytosol. S-Adenosyl-L-homocysteine homocysteinylribohydrolase (EC 3.2.2.9), encoded by BI355_RS06430. KEGG R00194.
- Succinyl-CoA + L-Homoserine → CoA + O-Succinyl-L-homoserine in the cytosol. Succinyl-CoA:L-homoserine O-succinyltransferase (EC 2.3.1.46), encoded by BI355_RS08260. KEGG R01777.
- Homocysteine + 5-Methyltetrahydrofolate → L-Methionine + Tetrahydrofolate in the cytosol. 5-Methyltetrahydrofolate:L-homocysteine S-methyltransferase (EC 2.1.1.13), no gene assigned. KEGG R00946.
- H2O + ATP + L-Methionine → Phosphate + PPi + S-Adenosyl-L-methionine + H+ in the cytosol. ATP:L-methionine S-adenosyltransferase (EC 2.5.1.6), encoded by BI355_RS07305. KEGG R00177.
- H2O + L-Methionine + trdox ⇌ L-Methionine S-oxide + trdrd in the cytosol. L-methionine:oxidized-thioredoxin S-oxidoreductase (EC 1.8.4.13, 1.8.4.14), encoded by BI355_RS05140. KEGG R02025.
- H2S + O-Acetyl-L-serine → Acetate + L-Cysteine in the cytosol. O3-acetyl-L-serine:hydrogen-sulfide 2-amino-2-carboxyethyltransferase (EC 2.5.1.47, 2.5.1.65), encoded by BI355_RS08265. KEGG R00897.
- H2O + L-Cysteine ⇌ NH3 + Pyruvate + H+ + H2S in the cytosol. L-Cysteine hydrogen-sulfide-lyase (deaminating; pyruvate-forming) (EC 4.1.99.1, 4.4.1.1, 4.4.1.28), encoded by BI355_RS10600. KEGG R00782.